One subsystem of Generated by homology with MetaCyc database (JunGeng/Microbiota-D3), a genome-scale metabolic model of Pseudoflavonifractor capillosus ATCC 29799: 3 reactions and 4 genes.

reaction | equation | compartment | EC | gene rule | PMID
serine racemase | L-serine -> D-serine | system | 5.1.1.18 | WP_006574632.1 or WP_006574659.1 | -
D-alanine--D-serine ligase;D-Alanine--D-Serine ligase | ATP + D-alanine + D-serine -> ADP + D-alanyl-D-serine + H+ + phosphate | system | 6.3.2.35 | WP_006574629.1 | -
D-alanyl-D-alanine dipeptidase;D,D-dipeptidase | D-alanyl-D-alanine + H2O -> 2 D-alanine | system | 3.4.13.22 | WP_052647278.1 | -

Subsystem: vancomycin resistance II